beta-Alanine metabolism in an organism or community that the file does not name
Subsystem of 699036.5.PATRIC.KEGGprot.bhi (csbl/cdifficile_diet_interactions), a genome-scale metabolic model of an organism or community that the file does not name. It holds 4 reactions and 4 genes.
The model file names no subsystems; reactions are grouped by the subsystem or pathway that their identifiers have in BiGG, VMH, KEGG or MetaCyc, so a group may be only a fragment of its pathway.
The model names genes by KEGG entries, such as psyt:DSAG12_01122. These are probably homologs, not this organism's own genes.

reaction | equation | compartment | EC | gene rule | PMID
Propanoyl-Coa:(Acceptor) 2,3-Oxidoreductase | FADH2 + Acrylyl-CoA -> FAD + Propionyl-CoA | cytosol | 1.3.99.3 | psyt:DSAG12_01122 | -
3-aminopropanal:NAD+ oxidoreductase | 3-Aminopropanal + H2O + NAD <-> NADH + 2 H+ + beta-Alanine | cytosol | 1.2.1.-, 1.2.1.19, 1.2.1.3 | cdc:CD196_2070 | -
3-Aminopropanoate:2-oxoglutarate aminotransferase | beta-Alanine + 2-Oxoglutarate <-> 3-Oxopropanoate + L-Glutamate | cytosol | 2.6.1.19, 2.6.1.55 | cdf:CD630_21580 | -
Pantoate:Beta-Alanine Ligase (Amp-Forming) | Pantoate + ATP + beta-Alanine -> PAN + PPi + AMP + 2 H+ | cytosol | 6.3.2.1 | cdf:CD630_15120 | -

Genes: psyt:DSAG12_01122, cdf:CD630_21580, cdc:CD196_2070, cdf:CD630_15120